Phenylalanine, tyrosine and tryptophan biosynthesis in an organism or community that the file does not name
Subsystem of GCF_964063355.1_Latilactobacillus_curvatus_CIRM-BIA2781_protein_gapfilled_noO2_appliedMedium (Shinzen31/models_gapfilled), a genome-scale metabolic model of an organism or community that the file does not name. It holds 4 reactions and 4 genes.
The model file names no subsystems; reactions are grouped by the subsystem or pathway that their identifiers have in BiGG, VMH, KEGG or MetaCyc, so a group may be only a fragment of its pathway.

reaction | equation | compartment | EC | gene rule | PMID
Shikimate:NADP+ 3-oxidoreductase | Shikimate + NADP ⇌ 3-Dehydroshikimate + NADPH + H+ | cytosol | 1.1.1.25, 1.1.1.282 | WP_367370085.1 | -
Phosphoenolpyruvate:D-erythrose-4-phosphate C-(1-carboxyvinyl)transferase (phosphate hydrolysing, 2-carboxy-2-oxoethyl-forming) | H2O + Phosphoenolpyruvate + D-Erythrose4-phosphate → Phosphate + DAHP | cytosol | 2.5.1.54, 4.1.2.15 | WP_148485169.1 | -
2-Dehydro-3-deoxy-D-arabino-heptonate 7-phosphate phosphate-lyase (cyclyzing) | DAHP → 5-Dehydroquinate + Phosphate | cytosol | 4.2.3.4 | WP_367370272.1 | -
ATP:shikimate 3-phosphotransferase | ATP + Shikimate → 3-phosphoshikimate + ADP + H+ | cytosol | 2.7.1.71 | WP_128530592.1 | -

Genes: WP_367370085.1, WP_367370272.1, WP_148485169.1, WP_128530592.1